Folate biosynthesis in an organism or community that the file does not name
Subsystem of SRR9206313.asm1 (Gibbons-Lab/2021_microbiome_course_data), a genome-scale metabolic model of an organism or community that the file does not name. It holds 6 reactions and 4 genes.
The model file names no subsystems; reactions are grouped by the subsystem or pathway that their identifiers have in BiGG, VMH, KEGG or MetaCyc, so a group may be only a fragment of its pathway.

1. DACL
   4-aminobenzoate-glutamate + H2O + H+ <=> 4-Aminobenzoate + D-Glutamate  (cytosol)

2. Dihydropteroate synthase (DHPS)
   2 Amino 4 hydroxy 6 hydroxymethyl 7 8 dihydropteridine + 4-Aminobenzoate => Dihydropteroate + H2O  (cytosol)
   Genes: k141_94_55

3. Dihydrofolate:NAD+ oxidoreductase (DHFOR), EC 1.5.1.3
   Folate + H+ + NADH => 7,8-Dihydrofolate + NAD+  (cytosol)
   Genes: k141_135_20

4. Dihydroneopterin aldolase (DHNPA_1)
   Dihydroneopterin => 2 Amino 4 hydroxy 6 hydroxymethyl 7 8 dihydropteridine + Glycolaldehyde  (cytosol)
   Genes: k141_122_12 or k141_85_53

5. 5,6,7,8-Tetrahydrofolate:NAD+ oxidoreductase (THFOR1), EC 1.5.1.3
   Folate + 2 H+ + 2 NADH => 2 NAD+ + 5,6,7,8-Tetrahydrofolate  (cytosol)
   Genes: k141_135_20

6. 5,6,7,8-Tetrahydrofolate:NADP+ oxidoreductase (THFOR2), EC 1.5.1.3
   Folate + 2 H+ + 2 NADPH => 2 NADP+ + 5,6,7,8-Tetrahydrofolate  (cytosol)
   Genes: k141_135_20